reduced_model_S2 (LewisLabUCSD/iCHO3K): INTRACELLULAR DEMAND
Organism: an organism or community that the file does not name
8 reactions.

Boundary reactions, nucleus, leaves the system: 1-alpha,25-dihydroxyvitamin d3.
Boundary reactions, cytosol, leaves the system: 4,6-dihydroxyquinoline.
Boundary reactions, endoplasmic reticulum, leaves the system: glucosyl, fucosyl-polypeptide; rac-4-hydroxy-4-o-(beta-d-glucuronide)-all-trans-retinoate; glycophosphatidylinositol (gpi) signal sequence (c-terminal peptide).
Boundary reactions, Golgi apparatus, leaves the system: n-acetylneuraminate, galactosyl, n-acetylglucosaminyl, fucosyl-polypeptide; alpha dystroglycan.
Boundary reactions, lysosome, leaves the system: protein-linked asparagine residue (n-glycosylation site).